Folate biosynthesis in Companilactobacillus nodensis DSM 19682 = JCM 14932 = NBRC 107160
Subsystem of Lactobacillus nodensis DSM 19682 = JCM 14932 = NBRC 107160 (Tjmoutinho/Lactobacillus), a genome-scale metabolic model of Companilactobacillus nodensis DSM 19682 = JCM 14932 = NBRC 107160. It holds 9 reactions and 6 genes.
The model file names no subsystems; reactions are grouped by the subsystem or pathway that their identifiers have in BiGG, VMH, KEGG or MetaCyc, so a group may be only a fragment of its pathway.

- ABEE + 2-Amino-4-hydroxy-6-hydroxymethyl-7-8-dihydropteridinediphosphate => PPi + H+ + Dihydropteroate in the cytosol. 2-amino-4-hydroxy-6-hydroxymethyl-7,8-dihydropteridine-diphosphate:4-aminobenzoate 2-amino-4-hydroxydihydropteridine-6-methenyltransferase (EC 2.5.1.15), encoded by 1423775_._4_._peg_._1722 or 1423775_._4_._peg_._2093.
- ABEE + 6-hydroxymethyl dihydropterin <=> H2O + Dihydropteroate in the cytosol. 2-amino-4-hydroxy-6-hydroxymethyl-7,8-dihydropteridine:4-aminobenzoate 2-amino-4-hydroxydihydropteridine-6-methenyltransferase (EC 2.5.1.15), encoded by 1423775_._4_._peg_._1722 or 1423775_._4_._peg_._2093.
- ATP + L-Glutamate + Dihydropteroate => ADP + Phosphate + H+ + Dihydrofolate in the cytosol. 7,8-dihydropteroate:L-glutamate ligase (ADP-forming) (EC 6.3.2.12, 6.3.2.17), encoded by (1423775_._4_._peg_._2185 or 1423775_._4_._peg_._2430) and (1423775_._4_._peg_._2185 or 1423775_._4_._peg_._2430).
- L-Glutamine + Chorismate <=> L-Glutamate + ADC in the cytosol. chorismate:L-glutamine aminotransferase (EC 2.6.1.85), encoded by 1423775_._4_._peg_._1791.
- ATP + L-Glutamate + Tetrahydrofolate => ADP + Phosphate + H+ + THF-L-glutamate in the cytosol. Tetrahydrofolate:L-glutamate gamma-ligase (ADP-forming) (EC 6.3.2.17), encoded by (1423775_._4_._peg_._2185 or 1423775_._4_._peg_._2430) and (1423775_._4_._peg_._2185 or 1423775_._4_._peg_._2430).
- H2O + GTP => Formamidopyrimidine nucleoside triphosphate in the cytosol. GTP 8,9-hydrolase (EC 3.5.4.16), encoded by 1423775_._4_._peg_._2276.
- H2O + Formamidopyrimidine nucleoside triphosphate <=> Formate + H+ + 2,5-Diaminopyrimidine nucleoside triphosphate in the cytosol. formamidopyrimidine nucleoside triphosphate amidohydrolase (EC 3.5.4.16), encoded by 1423775_._4_._peg_._2276.
- 2,5-Diaminopyrimidine nucleoside triphosphate <=> 2,5-Diamino-6-(5'-triphosphoryl-3',4'-trihydroxy-2'-oxopentyl)- amino-4-oxopyrimidine in the cytosol. 2,5-Diaminopyrimidine nucleoside triphosphate mutase (EC 3.5.4.16), encoded by 1423775_._4_._peg_._2276.
- 2,5-Diamino-6-(5'-triphosphoryl-3',4'-trihydroxy-2'-oxopentyl)- amino-4-oxopyrimidine => H2O + 7,8-Dihydroneopterin 3'-triphosphate in the cytosol. 2-Amino-4-hydroxy-6-(erythro-1,2,3-trihydroxypropyl) dihydropteridine triphosphate hydrolase (EC 3.5.4.16), encoded by 1423775_._4_._peg_._2276.

Genes: 1423775_._4_._peg_._1722, 1423775_._4_._peg_._2093, 1423775_._4_._peg_._2276, 1423775_._4_._peg_._1791, 1423775_._4_._peg_._2185, 1423775_._4_._peg_._2430